Biotin metabolism - Mycobacterium sp. KMS
KEGG pathway mkm00780
Organism: Mycobacterium sp. KMS (Prokaryotes > Bacteria > Actinomycetota > Mycobacterium)
Derived from the reference map by orthology, which does not show that the pathway is active here.
Class: Metabolism > Metabolism of cofactors and vitamins

Biotin (vitamin H or vitamin B7) is the essential cofactor of biotin-dependent carboxylases, such as pyruvate carboxylase and acetyl-CoA carboxylase. Mammals cannot synthesize biotin, while in bacteria, fungi, and plants it is synthesized from pimelate thioester through different pathways. In E. coli and many organisms, pimelate thioester is derived from malonyl-ACP. The pathway starts with the methylation to malonyl-ACP methyl ester, followed by the fatty acid chain elongation cycle to form pimeloyl-ACP methyl ester, which is then demethylated to form pimeloyl-ACP. Pimeloyl-ACP is converted to biotin through the final four steps in the biotin bicyclic ring assembly, which are conserved among biotin-producing organisms. In B. subtilis, biotin is derived from pimeloyl-ACP formed by oxidative cleavage of long-chain acyl-ACPs. Some bacteria synthesize biotin from pimeloyl-CoA derived from pimelate. Biotin is covalently attached to biotin-dependent carboxylase by biotin protein ligase, also known as holocarboxylase synthase in mammals, to form an active holocarboxylase. After degradation of the biotinylated carboxylase into biocytin, it is further degraded by biotinidase to release free biotin, which is recycled in holocarboxylase synthesis. Biotin is catabolized by beta-oxidation of the valeric acid side chain or oxidation of sulfur in the heterocyclic ring.

Biotin biosynthesis, pimeloyl-ACP/CoA => biotin (module M00123, complete in this genome)
1. Pimeloyl-[acyl-carrier protein] => 8-Amino-7-oxononanoate. Pimeloyl-[acyl-carrier protein] + L-Alanine <=> 8-Amino-7-oxononanoate + Acyl-carrier protein + CO2 (R10124, EC 2.3.1.47). Catalysed by 8-amino-7-oxononanoate synthase: Mkms_3137.
2. New starting compound: Pimeloyl-CoA => 8-Amino-7-oxononanoate. Pimeloyl-CoA + L-Alanine <=> 8-Amino-7-oxononanoate + CoA + CO2 (R03210, EC 2.3.1.47). Catalysed by 8-amino-7-oxononanoate synthase: Mkms_3137.
3. 8-Amino-7-oxononanoate => 7,8-Diaminononanoate. S-Adenosyl-L-methionine + 8-Amino-7-oxononanoate <=> S-Adenosyl-4-methylthio-2-oxobutanoate + 7,8-Diaminononanoate (R03231, EC 2.6.1.62). Catalysed by adenosylmethionine---8-amino-7-oxononanoate aminotransferase: Mkms_3138.
4. 7,8-Diaminononanoate => Dethiobiotin. ATP + 7,8-Diaminononanoate + CO2 <=> ADP + Orthophosphate + Dethiobiotin (R03182, EC 6.3.3.3). Catalysed by dethiobiotin synthetase: Mkms_3136.
5. Dethiobiotin => Biotin. Dethiobiotin + Sulfur donor + 2 S-Adenosyl-L-methionine + 2 e- + 2 H+ <=> Biotin + 2 L-Methionine + 2 5'-Deoxyadenosine (R01078, EC 2.8.1.6). Catalysed by biotin synthase: Mkms_3133.

Further reactions
3-Ketoglutaryl-[acp] methyl ester => 3-Hydroxyglutaryl-[acp] methyl ester. 3-Ketoglutaryl-[acp] methyl ester + NADPH + H+ <=> 3-Hydroxyglutaryl-[acp] methyl ester + NADP+ (R10116, EC 1.1.1.100). Catalysed by 3-oxoacyl-[acyl-carrier protein] reductase: Mkms_0199, Mkms_0250, Mkms_0852, Mkms_1522, Mkms_1565, Mkms_1804, Mkms_1819, Mkms_1869, Mkms_3451, Mkms_3816.
3-Ketopimeloyl-[acp] methyl ester => 3-Hydroxypimeloyl-[acp] methyl ester. 3-Ketopimeloyl-[acp] methyl ester + NADPH + H+ <=> 3-Hydroxypimeloyl-[acp] methyl ester + NADP+ (R10120, EC 1.1.1.100). Catalysed by 3-oxoacyl-[acyl-carrier protein] reductase: Mkms_0199, Mkms_0250, Mkms_0852, Mkms_1522, Mkms_1565, Mkms_1804, Mkms_1819, Mkms_1869, Mkms_3451, Mkms_3816.
8-Amino-7-(carboxyamino)nonanoate => Dethiobiotin. 8-Amino-7-(carboxyamino)nonanoate + ATP <=> Dethiobiotin + ADP + Orthophosphate (R12934, EC 6.3.3.3). Catalysed by dethiobiotin synthetase: Mkms_3136.
Biotin => Biotinyl-5'-AMP. ATP + Biotin <=> Diphosphate + Biotinyl-5'-AMP (R01074, EC 6.3.4.15). Catalysed by BirA family transcriptional regulator, biotin operon repressor / biotin---[acetyl-CoA-carboxylase] ligase: Mkms_1321.
Biotinyl-5'-AMP => Holo-[carboxylase]. Biotinyl-5'-AMP + Apo-[carboxylase] <=> AMP + Holo-[carboxylase] (R05145, EC 6.3.4.15). Catalysed by BirA family transcriptional regulator, biotin operon repressor / biotin---[acetyl-CoA-carboxylase] ligase: Mkms_1321.
Biotin sulfoxide => Biotin. Biotin sulfoxide + NADPH + H+ <=> Biotin + NADP+ + H2O (R10127, EC 1.-.-.-). Catalysed by biotin/methionine sulfoxide reductase: Mkms_2212.

Compounds on the reference map, across all species
L-Lysine; Urea; Biotin; 7,8-Diaminononanoate; Pimeloyl-CoA; 8-Amino-7-oxononanoate; Malonyl-[acyl-carrier protein]; Biotinyl-CoA; Dethiobiotin; Pimelate; Biocytin; Biotinyl-5'-AMP; Holo-[carboxylase]; Malonyl-[acp] methyl ester; Pimeloyl-[acyl-carrier protein]; Pimeloyl-[acyl-carrier protein] methyl ester; 3-Ketoglutaryl-[acp] methyl ester; 3-Hydroxyglutaryl-[acp] methyl ester; Enoylglutaryl-[acp] methyl ester; Glutaryl-[acp] methyl ester; 3-Ketopimeloyl-[acp] methyl ester; 3-Hydroxypimeloyl-[acp] methyl ester; Enoylpimeloyl-[acp] methyl ester; Bisnorbiotin; Tetranorbiotin; Biotin sulfoxide; Biotin sulfone; Long-chain acyl-[acyl-carrier protein]

Modules complete in this genome
Biotin biosynthesis, pimeloyl-ACP/CoA => biotin (M00123)
